A KEGG organism pathway
Organism: Caulobacter sp. FWC26 (Prokaryotes > Bacteria > Alphaproteobacteria > Caulobacter)
Projected from a reference pathway through KEGG orthologs, so not all of it need apply to this organism.
Only part of this genome's gene assignments is listed here.

## Interactions and regulation (reference wiring, genes placed by orthology)
- D-Mannose is linked to CSW63_21365 [manXa] (relation type not given).
- CSW63_21365 [manXa] is linked to D-Mannose 6-phosphate (relation type not given).
- N-Acetyl-D-glucosamine is linked to CSW63_03535 [nagE]/CSW63_15010 [nagE] (relation type not given).
- CSW63_03535 [nagE]/CSW63_15010 [nagE] is linked to N-Acetyl-D-glucosamine 6-phosphate (relation type not given).
- Nitrogen is linked to ptsN (relation type not given).

## Genes
- CSW63_21365: PTS sugar transporter subunit IIA [K02793; EC 2.7.1.191]
- CSW63_03535: PTS N-acetyl-D-glucosamine transporter [K02804; EC 2.7.1.193]
- CSW63_15010: PTS N-acetyl-D-glucosamine transporter [K02804; EC 2.7.1.193]
- ptsN (CSW63_22335): nitrogen PTS system EIIA component [K02806; EC 2.7.1.-]
- ptsP (CSW63_18895): phosphoenolpyruvate--protein phosphotransferase [K08484; EC 2.7.3.9]
- ptsP (CSW63_03530): phosphoenolpyruvate--protein phosphotransferase [K23993; EC 2.7.3.9, 2.7.1.202]
- ptsP (CSW63_15015): phosphoenolpyruvate--protein phosphotransferase [K23993; EC 2.7.3.9, 2.7.1.202]

The pathway described above: Phosphotransferase system (PTS) - Caulobacter sp. FWC26
KEGG pathway cauf02060
Class: Environmental Information Processing > Membrane transport
